# Cardiolipin Biosynthesis CL(a-13:0/a-25:0/i-14:0/i-16:0) (SMP0045088, PW045992)

Organism: Homo sapiens
Category: Disease

## Summary
Cardiolipin (CL) is an important component of the inner mitochondrial membrane where it constitutes about 20% of the total lipid composition. It is essential for the optimal function of numerous enzymes that are involved in mitochondrial energy metabolism. (Wikipedia) Cardiolipin biosynthesis occurs mainly in the mitochondria, but there also exists an alternative synthesis route for CDP-diacylglycerol that takes place in the endoplasmic reticulum. This second route may supplement this pathway. All membrane-localized enzymes are coloured dark green in the image. First, dihydroxyacetone phosphate (or glycerone phosphate) from glycolysis is used by the cytosolic enzyme glycerol-3-phosphate dehydrogenase [NAD(+)] to synthesize sn-glycerol 3-phosphate. Second, the mitochondrial outer membrane enzyme glycerol-3-phosphate acyltransferase esterifies an acyl-group to the sn-1 position of sn-glycerol 3-phosphate to form 1-acyl-sn-glycerol 3-phosphate (lysophosphatidic acid or LPA). Third, the enzyme 1-acyl-sn-glycerol-3-phosphate acyltransferase converts LPA into phosphatidic acid (PA or 1,2-diacyl-sn-glycerol 3-phosphate) by esterifying an acyl-group to the sn-2 position of the glycerol backbone. PA is then transferred to the inner mitochondrial membrane to continue cardiolipin synthesis. Fourth, magnesium-dependent phosphatidate cytidylyltransferase catalyzes the conversion of PA into CDP-diacylglycerol. Fifth, CDP-diacylglycerol--glycerol-3-phosphate 3-phosphatidyltransferase synthesizes phosphatidylglycerophosphate (PGP). Sixth, phosphatidylglycerophosphatase and protein-tyrosine phosphatase dephosphorylates PGP to form phosphatidylglycerol (PG). Last, cardiolipin synthase catalyzes the synthesis of cardiolipin by transferring a phosphatidyl group from a second CDP-diacylglycerol to PG. It requires a divalent metal cation cofactor. Newly synthesized cardiolipins undergo remodeling, a process carried out by the enzyme tafazzin. A mutated tafazzin gene disrupts this post-synthetic remodeling and causes Barth syndrome (BTHS), an X-linked human disease (PMID: 16973164). BTHS patients seem to lack acyl specificity and consequently, many potential cardiolipin species can exist (PMID: 16226238).

## Steps
1. NADH + Dihydroxyacetone phosphate + Hydrogen Ion => NAD + Glycerol 3-phosphate; enzyme: Glycerol-3-phosphate dehydrogenase [NAD(+)], cytoplasmic (GPD1)
2. Anteisotridecanoyl-CoA + Glycerol 3-phosphate => Coenzyme A + LPA(a-13:0/0:0); enzyme: Glycerol-3-phosphate acyltransferase 1, mitochondrial (GPAM)
3. Anteisopentacosanoyl-CoA + LPA(a-13:0/0:0) => Coenzyme A + PA(a-13:0/a-25:0); enzyme: 1-acyl-sn-glycerol-3-phosphate acyltransferase epsilon (AGPAT5)
4. Cytidine triphosphate + PA(a-13:0/a-25:0) => CDP-DG(a-13:0/a-25:0) + Pyrophosphate; enzyme: Phosphatidate cytidylyltransferase 2 (CDS2); EC 2.7.7.41
5. CDP-DG(a-13:0/a-25:0) + Glycerol 3-phosphate => PGP(a-13:0/a-25:0) + Cytidine monophosphate; enzyme: CDP-diacylglycerol--glycerol-3-phosphate 3-phosphatidyltransferase, mitochondrial (PGS1); EC 2.7.8.5
6. PGP(a-13:0/a-25:0) + Water => PG(a-13:0/a-25:0) + Phosphate; enzyme: Phosphatidylglycerophosphatase and protein-tyrosine phosphatase 1 (PTPMT1)
7. CDP-DG(i-14:0/i-16:0) + PG(a-13:0/a-25:0) => Cytidine monophosphate + CL(a-13:0/a-25:0/i-14:0/i-16:0); enzyme: Cardiolipin synthase (CRLS1)

## Linked pathways
Glycolysis via Dihydroxyacetone phosphate

## Proteins
Phosphatidate cytidylyltransferase 2 (CDS2, O95674); Cardiolipin synthase (CRLS1, Q9UJA2); CDP-diacylglycerol--glycerol-3-phosphate 3-phosphatidyltransferase, mitochondrial (PGS1, Q32NB8); Glycerol-3-phosphate acyltransferase 1, mitochondrial (GPAM, Q9HCL2); Glycerol-3-phosphate dehydrogenase [NAD(+)], cytoplasmic (GPD1, P21695); Phosphatidylglycerophosphatase and protein-tyrosine phosphatase 1 (PTPMT1, Q8WUK0); 1-acyl-sn-glycerol-3-phosphate acyltransferase epsilon (AGPAT5, Q9NUQ2)

## Metabolites
Anteisopentacosanoyl-CoA; Anteisotridecanoyl-CoA; CDP-DG(a-13:0/a-25:0); CDP-DG(i-14:0/i-16:0); CL(a-13:0/a-25:0/i-14:0/i-16:0); Coenzyme A; Cytidine monophosphate; Cytidine triphosphate; Dihydroxyacetone phosphate; Glycerol 3-phosphate; Hydrogen Ion; LPA(a-13:0/0:0); NAD; NADH; PA(a-13:0/a-25:0); PG(a-13:0/a-25:0); PGP(a-13:0/a-25:0); Phosphate; Pyrophosphate; Water

## References
PMID 16678169, PMID 21173190, PMID 22409430, PMID 18238778, PMID 16460752, PMID 24549054, PMID 7772607, PMID 14702039, PMID 17974005